blankName (QuantitativeBiology/ai-hackathon-humangem): Protein degradation
Organism: Homo sapiens
35 reactions and 20 genes.

- albumin + 608 ATP + 1216 H2O → 608 ADP + 63 alanine + 27 arginine + 17 asparagine + 36 aspartate + 35 cysteine + 62 glutamate + 20 glutamine + 13 glycine + 619 H+ + 16 histidine + 9 isoleucine + 64 leucine + 60 lysine + 7 methionine + 35 phenylalanine + 608 Pi + 24 proline + 28 serine + 29 threonine + 2 tryptophan + 19 tyrosine + 43 valine in the cytosol. MAR05258, encoded by ALB.
- albumin + 608 ATP + 1216 H2O → 608 ADP + 63 alanine + 27 arginine + 17 asparagine + 36 aspartate + 35 cysteine + 62 glutamate + 20 glutamine + 13 glycine + 619 H+ + 16 histidine + 9 isoleucine + 64 leucine + 60 lysine + 7 methionine + 35 phenylalanine + 608 Pi + 24 proline + 28 serine + 29 threonine + 2 tryptophan + 19 tyrosine + 43 valine in the lysosome. MAR05259, encoded by CTSA or CTSG or LGMN or CTSZ or CTSH or CTSC or CTSD or CTSL or CTSV or CTSK or CTSS or CTSB or TPP1 or CTSW or CTSF or CTSE or CTSO.
- antichymotrypsin + 422 ATP + 844 H2O → 422 ADP + 34 alanine + 16 arginine + 19 asparagine + 25 aspartate + 3 cysteine + 29 glutamate + 17 glutamine + 16 glycine + 434 H+ + 9 histidine + 20 isoleucine + 59 leucine + 26 lysine + 14 methionine + 25 phenylalanine + 422 Pi + 16 proline + 30 serine + 29 threonine + 3 tryptophan + 9 tyrosine + 24 valine in the cytosol. MAR05260, no gene assigned.
- antichymotrypsin + 422 ATP + 844 H2O → 422 ADP + 34 alanine + 16 arginine + 19 asparagine + 25 aspartate + 3 cysteine + 29 glutamate + 17 glutamine + 16 glycine + 434 H+ + 9 histidine + 20 isoleucine + 59 leucine + 26 lysine + 14 methionine + 25 phenylalanine + 422 Pi + 16 proline + 30 serine + 29 threonine + 3 tryptophan + 9 tyrosine + 24 valine in the lysosome. MAR05261, encoded by CTSA or CTSG or LGMN or CTSZ or CTSH or CTSC or CTSD or CTSL or CTSV or CTSK or CTSS or CTSB or TPP1 or CTSW or CTSF or CTSE or CTSO.
- antitrypsin + 417 ATP + 834 H2O → 417 ADP + 26 alanine + 7 arginine + 19 asparagine + 24 aspartate + 3 cysteine + 32 glutamate + 18 glutamine + 24 glycine + 432 H+ + 13 histidine + 20 isoleucine + 51 leucine + 34 lysine + 10 methionine + 27 phenylalanine + 417 Pi + 19 proline + 25 serine + 30 threonine + 3 tryptophan + 6 tyrosine + 27 valine in the cytosol. MAR05262, no gene assigned.
- antitrypsin + 417 ATP + 834 H2O → 417 ADP + 26 alanine + 7 arginine + 19 asparagine + 24 aspartate + 3 cysteine + 32 glutamate + 18 glutamine + 24 glycine + 432 H+ + 13 histidine + 20 isoleucine + 51 leucine + 34 lysine + 10 methionine + 27 phenylalanine + 417 Pi + 19 proline + 25 serine + 30 threonine + 3 tryptophan + 6 tyrosine + 27 valine in the lysosome. MAR05263, encoded by CTSA or CTSG or LGMN or CTSZ or CTSH or CTSC or CTSD or CTSL or CTSV or CTSK or CTSS or CTSB or TPP1 or CTSW or CTSF or CTSE or CTSO.
- apoB100 + 4560 ATP + 9120 H2O → 4560 ADP + 275 alanine + 150 arginine + 247 asparagine + 233 aspartate + 25 cysteine + 298 glutamate + 230 glutamine + 207 glycine + 4584 H+ + 115 histidine + 285 isoleucine + 533 leucine + 357 lysine + 79 methionine + 224 phenylalanine + 4560 Pi + 171 proline + 392 serine + 300 threonine + 37 tryptophan + 151 tyrosine + 252 valine in the cytosol. MAR05264, no gene assigned.
- apoB100 + 4560 ATP + 9120 H2O → 4560 ADP + 275 alanine + 150 arginine + 247 asparagine + 233 aspartate + 25 cysteine + 298 glutamate + 230 glutamine + 207 glycine + 4584 H+ + 115 histidine + 285 isoleucine + 533 leucine + 357 lysine + 79 methionine + 224 phenylalanine + 4560 Pi + 171 proline + 392 serine + 300 threonine + 37 tryptophan + 151 tyrosine + 252 valine in the lysosome. MAR05265, encoded by CTSA or CTSG or LGMN or CTSZ or CTSH or CTSC or CTSD or CTSL or CTSV or CTSK or CTSS or CTSB or TPP1 or CTSW or CTSF or CTSE or CTSO.
- apo-[ACP] + 123 ATP + 246 H2O → 123 ADP + 11 alanine + 9 arginine + asparagine + 8 aspartate + 2 cysteine + 5 glutamate + 7 glutamine + 6 glycine + 123 H+ + histidine + 4 isoleucine + 20 leucine + 4 lysine + 5 methionine + 3 phenylalanine + 123 Pi + 9 proline + 8 serine + 6 threonine + 4 tyrosine + 11 valine in the cytosol. MAR05266, no gene assigned.
- 86 ATP + 172 H2O + mitoApo-[ACP] → 86 ADP + 3 alanine + arginine + asparagine + 13 aspartate + cysteine + 9 glutamate + 3 glutamine + 3 glycine + 100 H+ + histidine + 8 isoleucine + 10 leucine + 7 lysine + 5 methionine + 3 phenylalanine + 86 Pi + 5 proline + 3 serine + threonine + 4 tyrosine + 6 valine in the mitochondria. MAR05267, no gene assigned.
- apoC1 + 82 ATP + 164 H2O → 82 ADP + 5 alanine + 4 arginine + asparagine + 4 aspartate + 8 glutamate + 3 glutamine + 3 glycine + 81 H+ + 4 isoleucine + 12 leucine + 9 lysine + 2 methionine + 4 phenylalanine + 82 Pi + 4 proline + 9 serine + 3 threonine + tryptophan + 7 valine in the cytosol. MAR05268, no gene assigned.
- apoC2 + 100 ATP + 200 H2O → 100 ADP + 7 alanine + 2 arginine + asparagine + 4 aspartate + 8 glutamate + 8 glutamine + 5 glycine + 104 H+ + isoleucine + 15 leucine + 6 lysine + 3 methionine + 4 phenylalanine + 100 Pi + 5 proline + 9 serine + 10 threonine + tryptophan + 5 tyrosine + 7 valine in the cytosol. MAR05269, no gene assigned.
- apoC3 + 98 ATP + 196 H2O → 98 ADP + 15 alanine + 4 arginine + 7 aspartate + 5 glutamate + 6 glutamine + 3 glycine + 100 H+ + histidine + 11 leucine + 6 lysine + 3 methionine + 4 phenylalanine + 98 Pi + 3 proline + 12 serine + 5 threonine + 3 tryptophan + 2 tyrosine + 9 valine in the cytosol. MAR05270, no gene assigned.
- 2673 ATP + fibrinogen + 5346 H2O → 2673 ADP + 134 alanine + 134 arginine + 138 asparagine + 176 aspartate + 48 cysteine + 186 glutamate + 110 glutamine + 262 glycine + 2747 H+ + 62 histidine + 104 isoleucine + 166 leucine + 154 lysine + 48 methionine + 98 phenylalanine + 2673 Pi + 114 proline + 278 serine + 182 threonine + 60 tryptophan + 98 tyrosine + 122 valine in the cytosol. MAR05271, no gene assigned.
- 2673 ATP + fibrinogen + 5346 H2O → 2673 ADP + 134 alanine + 134 arginine + 138 asparagine + 176 aspartate + 48 cysteine + 186 glutamate + 110 glutamine + 262 glycine + 2747 H+ + 62 histidine + 104 isoleucine + 166 leucine + 154 lysine + 48 methionine + 98 phenylalanine + 2673 Pi + 114 proline + 278 serine + 182 threonine + 60 tryptophan + 98 tyrosine + 122 valine in the lysosome. MAR05272, encoded by CTSA or CTSG or LGMN or CTSZ or CTSH or CTSC or CTSD or CTSL or CTSV or CTSK or CTSS or CTSB or TPP1 or CTSW or CTSF or CTSE or CTSO.
- 405 ATP + 810 H2O + haptoglobin → 405 ADP + 30 alanine + 9 arginine + 21 asparagine + 25 aspartate + 12 cysteine + 25 glutamate + 17 glutamine + 31 glycine + 411 H+ + 13 histidine + 18 isoleucine + 31 leucine + 35 lysine + 5 methionine + 8 phenylalanine + 405 Pi + 21 proline + 18 serine + 22 threonine + 8 tryptophan + 21 tyrosine + 36 valine in the cytosol. MAR05273, no gene assigned.
- 405 ATP + 810 H2O + haptoglobin → 405 ADP + 30 alanine + 9 arginine + 21 asparagine + 25 aspartate + 12 cysteine + 25 glutamate + 17 glutamine + 31 glycine + 411 H+ + 13 histidine + 18 isoleucine + 31 leucine + 35 lysine + 5 methionine + 8 phenylalanine + 405 Pi + 21 proline + 18 serine + 22 threonine + 8 tryptophan + 21 tyrosine + 36 valine in the lysosome. MAR05274, encoded by CTSA or CTSG or LGMN or CTSZ or CTSH or CTSC or CTSD or CTSL or CTSV or CTSK or CTSS or CTSB or TPP1 or CTSW or CTSF or CTSE or CTSO.
- 809 ATP + 1618 H2O + plasminogen → 809 ADP + 37 alanine + 42 arginine + 40 asparagine + 36 aspartate + 48 cysteine + 56 glutamate + 31 glutamine + 62 glycine + 810 H+ + 24 histidine + 22 isoleucine + 48 leucine + 49 lysine + 11 methionine + 21 phenylalanine + 809 Pi + 69 proline + 56 serine + 61 threonine + 19 tryptophan + 30 tyrosine + 48 valine in the cytosol. MAR05275, no gene assigned.
- 809 ATP + 1618 H2O + plasminogen → 809 ADP + 37 alanine + 42 arginine + 40 asparagine + 36 aspartate + 48 cysteine + 56 glutamate + 31 glutamine + 62 glycine + 810 H+ + 24 histidine + 22 isoleucine + 48 leucine + 49 lysine + 11 methionine + 21 phenylalanine + 809 Pi + 69 proline + 56 serine + 61 threonine + 19 tryptophan + 30 tyrosine + 48 valine in the lysosome. MAR05276, encoded by CTSA or CTSG or LGMN or CTSZ or CTSH or CTSC or CTSD or CTSL or CTSV or CTSK or CTSS or CTSB or TPP1 or CTSW or CTSF or CTSE or CTSO.
- 621 ATP + 1242 H2O + prothrombin → 621 ADP + 42 alanine + 44 arginine + 25 asparagine + 35 aspartate + 26 cysteine + 51 glutamate + 26 glutamine + 49 glycine + 634 H+ + 13 histidine + 22 isoleucine + 51 leucine + 29 lysine + 9 methionine + 21 phenylalanine + 621 Pi + 33 proline + 38 serine + 36 threonine + 14 tryptophan + 21 tyrosine + 37 valine in the cytosol. MAR05277, no gene assigned.
- 621 ATP + 1242 H2O + prothrombin → 621 ADP + 42 alanine + 44 arginine + 25 asparagine + 35 aspartate + 26 cysteine + 51 glutamate + 26 glutamine + 49 glycine + 634 H+ + 13 histidine + 22 isoleucine + 51 leucine + 29 lysine + 9 methionine + 21 phenylalanine + 621 Pi + 33 proline + 38 serine + 36 threonine + 14 tryptophan + 21 tyrosine + 37 valine in the lysosome. MAR05278, encoded by CTSA or CTSG or LGMN or CTSZ or CTSH or CTSC or CTSD or CTSL or CTSV or CTSK or CTSS or CTSB or TPP1 or CTSW or CTSF or CTSE or CTSO.
- MAM00186c + 697 ATP + 1394 H2O → 697 ADP + 61 alanine + 27 arginine + 34 asparagine + 45 aspartate + 40 cysteine + 42 glutamate + 17 glutamine + 52 glycine + 699 H+ + 19 histidine + 15 isoleucine + 65 leucine + 58 lysine + 10 methionine + 28 phenylalanine + 697 Pi + 32 proline + 41 serine + 30 threonine + 8 tryptophan + 26 tyrosine + 48 valine in the cytosol. MAR05279, no gene assigned.
- MAM00186l + 697 ATP + 1394 H2O → 697 ADP + 61 alanine + 27 arginine + 34 asparagine + 45 aspartate + 40 cysteine + 42 glutamate + 17 glutamine + 52 glycine + 699 H+ + 19 histidine + 15 isoleucine + 65 leucine + 58 lysine + 10 methionine + 28 phenylalanine + 697 Pi + 32 proline + 41 serine + 30 threonine + 8 tryptophan + 26 tyrosine + 48 valine in the lysosome. MAR05280, encoded by CTSA or CTSG or LGMN or CTSZ or CTSH or CTSC or CTSD or CTSL or CTSV or CTSK or CTSS or CTSB or TPP1 or CTSW or CTSF or CTSE or CTSO.
- apoE + 316 ATP + 632 H2O → 316 ADP + 39 alanine + 34 arginine + asparagine + 11 aspartate + 2 cysteine + 40 glutamate + 32 glutamine + 18 glycine + 320 H+ + 2 histidine + 2 isoleucine + 41 leucine + 13 lysine + 8 methionine + 4 phenylalanine + 316 Pi + 8 proline + 14 serine + 12 threonine + 8 tryptophan + 4 tyrosine + 24 valine in the cytosol. MAR05281, no gene assigned.
- apoE + 316 ATP + 632 H2O → 316 ADP + 39 alanine + 34 arginine + asparagine + 11 aspartate + 2 cysteine + 40 glutamate + 32 glutamine + 18 glycine + 320 H+ + 2 histidine + 2 isoleucine + 41 leucine + 13 lysine + 8 methionine + 4 phenylalanine + 316 Pi + 8 proline + 14 serine + 12 threonine + 8 tryptophan + 4 tyrosine + 24 valine in the lysosome. MAR05282, encoded by CTSA or CTSG or LGMN or CTSZ or CTSH or CTSC or CTSD or CTSL or CTSV or CTSK or CTSS or CTSB or TPP1 or CTSW or CTSF or CTSE or CTSO.
- apoA1 + 266 ATP + 532 H2O → 266 ADP + 23 alanine + 17 arginine + 5 asparagine + 16 aspartate + 30 glutamate + 19 glutamine + 11 glycine + 273 H+ + 6 histidine + 41 leucine + 22 lysine + 4 methionine + 8 phenylalanine + 266 Pi + 10 proline + 16 serine + 12 threonine + 5 tryptophan + 7 tyrosine + 15 valine in the cytosol. MAR05283, no gene assigned.
- apoA1 + 266 ATP + 532 H2O → 266 ADP + 23 alanine + 17 arginine + 5 asparagine + 16 aspartate + 30 glutamate + 19 glutamine + 11 glycine + 273 H+ + 6 histidine + 41 leucine + 22 lysine + 4 methionine + 8 phenylalanine + 266 Pi + 10 proline + 16 serine + 12 threonine + 5 tryptophan + 7 tyrosine + 15 valine in the lysosome. MAR05284, encoded by CTSA or CTSG or LGMN or CTSZ or CTSH or CTSC or CTSD or CTSL or CTSV or CTSK or CTSS or CTSB or TPP1 or CTSW or CTSF or CTSE or CTSO.
- 284 ATP + 568 H2O + STAR → 284 ADP + 21 alanine + 20 arginine + 11 asparagine + 10 aspartate + 5 cysteine + 22 glutamate + 17 glutamine + 21 glycine + 277 H+ + 6 histidine + 10 isoleucine + 31 leucine + 19 lysine + 12 methionine + 6 phenylalanine + 284 Pi + 12 proline + 20 serine + 12 threonine + 5 tryptophan + 4 tyrosine + 21 valine in the lysosome. MAR05285, encoded by CTSA or CTSG or LGMN or CTSZ or CTSH or CTSC or CTSD or CTSL or CTSV or CTSK or CTSS or CTSB or TPP1 or CTSW or CTSF or CTSE or CTSO.
- 192 ATP + GM2A + 384 H2O → 192 ADP + 10 alanine + 4 arginine + 3 asparagine + 9 aspartate + 8 cysteine + 11 glutamate + 4 glutamine + 13 glycine + 197 H+ + 3 histidine + 12 isoleucine + 28 leucine + 11 lysine + 4 methionine + 5 phenylalanine + 192 Pi + 19 proline + 20 serine + 10 threonine + 3 tryptophan + 4 tyrosine + 12 valine in the lysosome. MAR05286, encoded by CTSA or CTSG or LGMN or CTSZ or CTSH or CTSC or CTSD or CTSL or CTSV or CTSK or CTSS or CTSB or TPP1 or CTSW or CTSF or CTSE or CTSO.
- apocytochrome-C + 324 ATP + 648 H2O → 324 ADP + 38 alanine + 23 arginine + 5 asparagine + 14 aspartate + 6 cysteine + 15 glutamate + 7 glutamine + 28 glycine + 316 H+ + 10 histidine + 6 isoleucine + 37 leucine + 14 lysine + 14 methionine + 10 phenylalanine + 324 Pi + 26 proline + 25 serine + 10 threonine + 3 tryptophan + 14 tyrosine + 20 valine in the lysosome. MAR05287, encoded by CTSA or CTSG or LGMN or CTSZ or CTSH or CTSC or CTSD or CTSL or CTSV or CTSK or CTSS or CTSB or TPP1 or CTSW or CTSF or CTSE or CTSO.
- 349 ATP + glycogenin + 698 H2O → 349 ADP + 22 alanine + 12 arginine + 12 asparagine + 26 aspartate + 6 cysteine + 15 glutamate + 14 glutamine + 18 glycine + 360 H+ + 9 histidine + 12 isoleucine + 39 leucine + 18 lysine + 8 methionine + 20 phenylalanine + 349 Pi + 15 proline + 31 serine + 25 threonine + 7 tryptophan + 13 tyrosine + 28 valine in the cytosol. MAR05288 (EC 4.2.1.134), encoded by HACD1 or HACD2. PMID 10395894, 10721716, 15489334, 8602861, 8661012.
- apoB48 + 4562 ATP + 9124 H2O → 4562 ADP + 276 alanine + 150 arginine + 245 asparagine + 234 aspartate + 24 cysteine + 297 glutamate + 231 glutamine + 207 glycine + 4587 H+ + 114 histidine + 287 isoleucine + 536 leucine + 356 lysine + 79 methionine + 224 phenylalanine + 4562 Pi + 171 proline + 393 serine + 299 threonine + 37 tryptophan + 153 tyrosine + 250 valine in the lysosome. MAR05290, encoded by CTSA or CTSG or LGMN or CTSZ or CTSH or CTSC or CTSD or CTSL or CTSV or CTSK or CTSS or CTSB or TPP1 or CTSW or CTSF or CTSE or CTSO.
- 474 ATP + 948 H2O + LPL → 474 ADP + 34 alanine + 22 arginine + 20 asparagine + 22 aspartate + 10 cysteine + 31 glutamate + 13 glutamine + 32 glycine + 470 H+ + 16 histidine + 25 isoleucine + 38 leucine + 35 lysine + 7 methionine + 21 phenylalanine + 474 Pi + 20 proline + 43 serine + 25 threonine + 9 tryptophan + 17 tyrosine + 35 valine in the lysosome. MAR05291, no gene assigned.
- 104 ATP + 208 H2O + thioredoxin → 104 ADP + 8 alanine + 3 asparagine + 7 aspartate + 5 cysteine + 10 glutamate + 5 glutamine + 5 glycine + 109 H+ + histidine + 4 isoleucine + 6 leucine + 12 lysine + 3 methionine + 9 phenylalanine + 104 Pi + 3 proline + 7 serine + 4 threonine + tryptophan + tyrosine + 11 valine in the cytosol. MAR09817, no gene assigned.
- 165 ATP + 330 H2O + mitothioredoxin → 165 ADP + 11 alanine + 9 arginine + 4 asparagine + 12 aspartate + 3 cysteine + 6 glutamate + 10 glutamine + 10 glycine + 163 H+ + 3 histidine + 9 isoleucine + 15 leucine + 11 lysine + 4 methionine + 6 phenylalanine + 165 Pi + 12 proline + 8 serine + 12 threonine + 2 tryptophan + 2 tyrosine + 17 valine in the cytosol. MAR09818, no gene assigned.

Genes: ALB, CTSA, CTSG, LGMN, CTSZ, CTSH, CTSC, CTSD, CTSL, CTSV, CTSK, CTSS, CTSB, TPP1, CTSW, CTSF, CTSE, CTSO, HACD1, HACD2